AGORA2 Staphylococcus aureus M0493: Exchange/demand reaction
Organism: Staphylococcus aureus M0493
177 reactions and 112 genes.

1. Demand for ATP, Cytosolic
   ATP + H2O → ADP + H+ + phosphate  (cytosol)

2. DNA replication
   → DNA replication  (cytosol)
   Genes: B966_RS10410 and unknown gene and B966_RS14150 and B966_RS15440 and B966_RS16355 and B966_RS08215 and B966_RS14235 and B966_RS04315 and B966_RS16445 and B966_RS14755 and B966_RS14040 and B966_RS15330 and B966_RS08235 and B966_RS15435 and B966_RS08240 and B966_RS08220 and B966_RS10365 and unknown gene and B966_RS14760 and B966_RS15765 and B966_RS15885 and B966_RS04310 and (B966_RS12245 or B966_RS09940 or B966_RS05170)

3. Protein biosynthesis
   → Protein biosynthesis  (cytosol)
   Genes: B966_RS16525 and unknown gene and B966_RS16110 and B966_RS14350 and B966_RS08210 and B966_RS16720 and B966_RS13615 and B966_RS16335 and B966_RS12980 and B966_RS05765 and B966_RS05890 and B966_RS05925 and B966_RS04295 and B966_RS13945 and B966_RS14265 and B966_RS13670 and B966_RS10535 and B966_RS16260 and B966_RS09935 and unknown gene and B966_RS13665 and B966_RS08255 and B966_RS14185 and B966_RS05840 and B966_RS05870 and (B966_RS14665 or B966_RS15710 or B966_RS17965) and B966_RS14170 and B966_RS05880 and B966_RS16190 and B966_RS15240 and B966_RS08285 and B966_RS04290 and B966_RS10705 and B966_RS10795 and B966_RS16330 and B966_RS16350 and B966_RS05930 and B966_RS05875 and B966_RS05905 and B966_RS10715 and B966_RS14060 and B966_RS05285 and B966_RS16045 and B966_RS05845 and B966_RS05865 and B966_RS05830 and B966_RS05810 and B966_RS05760 and B966_RS10760 and B966_RS15880 and B966_RS05835 and B966_RS05885 and B966_RS05855 and B966_RS05915 and B966_RS14100 and B966_RS16105 and B966_RS10790 and B966_RS05900 and B966_RS11095 and B966_RS16575 and B966_RS05895 and (B966_RS05860 or B966_RS14670) and B966_RS09945 and B966_RS05920 and B966_RS05790 and B966_RS05800 and unknown gene and B966_RS16180 and B966_RS10440 and B966_RS04285 and B966_RS15830 and B966_RS10755 and B966_RS05850 and (B966_RS10575 or B966_RS0103400) and B966_RS05805 and B966_RS10765 and B966_RS05910

4. RNA transcription
   → RNA transcription  (cytosol)
   Genes: B966_RS15760 and unknown gene and B966_RS14145 and B966_RS10775 and B966_RS14315 and B966_RS10780 and B966_RS08310 and B966_RS08205 and B966_RS15255 and unknown gene and B966_RS05795 and B966_RS08315 and B966_RS14180

Boundary reactions, cytosol, leaves the system: 4-Hydroxy-benzyl alcohol; 5-deoxyribose; 5-Methylthio-D-ribose; S-Adenosyl-4-methylthio-2-oxobutanoate; Hydroquinone; Sodium; Biotin; 5-Deoxyadenosine; teichuronic acid (GlcA + GalNac, 45 repeating unit).

Boundary reactions, cytosol, both ways: 4,5-dihydroxy-2,3-pentanedione; Produced biomass; Peptidoglycan polymer (n-1 subunits); Sulfur.

Boundary reactions, extracellular space, both ways: 2-Oxobutanoate; 5-Aminosalicylic Acid (Mesalamine); Acetate; N-Acetyl-5-Aminosalicylic Acid; Acetaldehyde; N-acetyl-D-glucosamine; N-Acetylisoniazid; N-acetylneuraminate; (R)-Acetoin; Adenine; Adenosine; Adenosylcobalamin; 2-Oxoglutarate; D-alanine; L-alanine; L-alanyl-L-aspartate; L-alanyl-L-glutamine; L-alanyl-L-glutamate; L-alanylglycine; L-alanyl-L-histidine; L-alanyl-L-leucine; L-alanyl-L-threonine; L-arabinose; Arbutin; L-arginine; Arsenobetaine; arsenite; arsenate; L-aspartate; Biotin; benzoate; Benzamide; calcium(2+); Cob(I)alamin; Cadmium; L-cysteinylglycine; Choline; Choline sulfate; Citrate; Chloride; Carbon dioxide; Co2+; L-Carnitine; crotonobetaine; Cu2+; L-cysteine; Cytidine; 2-deoxyadenosine; Deoxycytidine; Gemcitabine; 2,2-Difluorodeoxyuridine; Deoxyguanosine; Diacetyl; Deoxyinosine; 2-deoxy-D-ribose; Deoxyuridine; Ethanol; formaldehyde; Fe2+; Fe3+; Ferrichrome; Folate; Formate; D-Fructose; L-Fucose 1-phosphate; D-Glucose 6-phosphate; D-Galactose; galactitol; D-Glucosamine; gamma-butyrobetaine; D-glucose; D-gluconate; L-glutamine; L-glutamate; Glycine; Glycyl-L-asparagine; Glycyl-L-aspartate; glycine betaine; Glycerol; Glycerol 3-phosphate; Gly-Cys; Glycyl-L-glutamine; Glycyl-L-glutamate; Glycylleucine; Glycyl-L-methionine; Glycylphenylalanine; Glycylproline; Glycyl-L-tyrosine; proton; Water; Hydrogen sulfide; Hg2+; L-histidine; L-isoleucine; Inosine; Isoniazid; potassium; D-lactate; L-lactate; Lactose; L-leucine; L-lysine; L-malate; Maltose; Maltohexaose; maltotriose; D-Mannose; D-Mannose 6-phosphate; methanol; D-Methionine; L-methionine; L-methionyl-L-alanine; L-methionine-R-sulfoxide; L-Methionine Sulfoxide; magnesium; Mn2+; D-Mannitol; Menaquinone 7; Menaquinone 8; Sodium; Nicotinate; Nicotinamide; Ammonium; nickel; Nitrite; Nitrate; O2; Ornithine; Lead; Protoheme; hydrogenphosphate; Pimelate; (R)-Pantothenate; Diphosphate; L-proline; Putrescine; R406; R788 (Fostamatinib); D-ribose; Riboflavin; Salicin; D-glucitol; D-serine; L-serine; Siroheme; sulfate; Spermidine; Succinate; Sucrose; Thiamin.

Boundary reactions, extracellular space, both ways: Thymidine; trimethylamine; Trimethylamine N-oxide; Trehalose; uracil; Urea; Uridine; L-valine; Xanthine; Zinc.